One subsystem of Path2Models BMID000000140307, a genome-scale metabolic model of Streptococcus pneumoniae (strain ATCC BAA-255 / R6): 2 reactions and 1 gene.
The model assigns no subsystems; reactions are grouped by the KEGG pathway of their KEGG reaction, so a group may be only a fragment of its pathway. Arrows are two-way because the pipeline did not curate directions.

1. chorismate hydroxymutase, EC 5.4.4.2, 5.4.99.6
   chorismate(2-) ⇌ isochorismate(2-)  (intracellular)
   Genes: MetaCyc_GJC8_1651_MONOMER

2. L-tyrosine:2-oxoglutarate aminotransferase, EC 2.6.1.1, 2.6.1.5, 2.6.1.57, 2.6.1.9
   2-oxoglutarate + L-tyrosine zwitterion ⇌ 3-(4-hydroxyphenyl)pyruvate + L-glutamate  (intracellular)

Subsystem: Ubiquinone and other terpenoid-quinone biosynthesis